One subsystem of Erysipelothrix_0 (cgj-tang/MAMBO_MCMC_run), a genome-scale metabolic model of Erysipelothrix rhusiopathiae ATCC 19414: 6 reactions and 4 genes.
The model file names no subsystems; reactions are grouped by the subsystem or pathway that their identifiers have in BiGG, VMH, KEGG or MetaCyc, so a group may be only a fragment of its pathway.

1. UDP N acetylmuramoyl L alanyl D glutamate L lysine gamma ligase ADP forming, EC 6.3.2.7
   ATP + L-Lysine + UDP-N-acetylmuramoyl-L-alanyl-D-glutamate <=> ADP + Phosphate + H+ + UDP-N-acetylmuramoyl-L-alanyl-D-glutamyl-L-lysine  (cytosol_0)
   Genes: fig|525280.3.peg.1189

2. Undecaprenyl-diphosphate phosphohydrolase, EC 3.6.1.27
   H2O + Bactoprenyl diphosphate => Phosphate + 2 H+ + Undecaprenylphosphate  (cytosol_0)
   Genes: fig|525280.3.peg.1415

3. UDPMurAcoyl L Ala D gamma Glu L Lys D Ala D Ala undecaprenyl phosphate phospho N acetylmuramoyl pentapeptide transferase, EC 2.7.8.13
   Undecaprenylphosphate + UDPMurAc(oyl-L-Ala-D-gamma-Glu-L-Lys-D-Ala-D-Ala) <=> UMP + MurAc(oyl-L-Ala-D-gamma-Glu-L-Lys-D-Ala-D-Ala)-diphospho- undecaprenol  (cytosol_0)
   Genes: fig|525280.3.peg.1161

4. UDP N acetylmuramoyl L alanyl gamma D glutamyl meso 2 6 diaminopimeloyl D alanyl D alanine undecaprenyl phosphate phospho N acetylmuramoyl pentapeptide transferase, EC 2.7.8.13
   Undecaprenylphosphate + UDP-N-acetylmuramoyl-L-alanyl-D-glutamyl-6-carboxy-L-lysyl-D-alanyl- D-alanine <=> UMP + Undecaprenyl-diphospho-N-acetylmuramoyl-L-alanyl-D-glutamyl-meso-2-6-diaminopimeloyl-D-alanyl-D-alanine  (cytosol_0)
   Genes: fig|525280.3.peg.1161

5. UDP N acetyl D glucosamine undecaprenyl diphospho N acetylmuramoyl L alanyl gamma D glutamyl meso 2 6 diaminopimeloyl D alanyl D alanine 4 beta N acetylglucosaminlytransferase, EC 2.4.1.227
   UDP-N-acetylglucosamine + Undecaprenyl-diphospho-N-acetylmuramoyl-L-alanyl-D-glutamyl-meso-2-6-diaminopimeloyl-D-alanyl-D-alanine <=> UDP + Undecaprenyl-diphospho-N-acetylmuramoyl--N-acetylglucosamine-L-ala-D-glu-meso-2-6-diaminopimeloyl-D-ala-D-ala  (cytosol_0)
   Genes: fig|525280.3.peg.838

6. UDP N acetyl D glucosamine N acetyl alpha D muramyloyl L Ala gamma D Glu L Lys D Ala D Ala diphosphoundecaprenol 4 beta N acetylglucosaminlytransferase, EC 2.4.1.227
   UDP-N-acetylglucosamine + MurAc(oyl-L-Ala-D-gamma-Glu-L-Lys-D-Ala-D-Ala)-diphospho- undecaprenol <=> UDP + Undecaprenyl-diphospho-N-acetylmuramoyl-(N-acetylglucosamine)-L-alanyl-gamma-D-glutamyl-L-lysyl-D-alanyl-D-alanine  (cytosol_0)
   Genes: fig|525280.3.peg.838

Subsystem: Peptidoglycan biosynthesis